# Cardiolipin Biosynthesis CL(18:4(6Z,9Z,12Z,15Z)/16:1(9Z)/14:0/18:2(9Z,12Z)) (SMP0219244)

Organism: Homo sapiens
Category: Metabolite Pathway / Metabolic

## Summary
Cardiolipin (CL) is an important component of the inner mitochondrial membrane where it constitutes about 20% of the total lipid composition. It is essential for the optimal function of numerous enzymes that are involved in mitochondrial energy metabolism (Wikipedia). Cardiolipin biosynthesis occurs mainly in the mitochondria, but there also exists an alternative synthesis route for CDP-diacylglycerol that takes place in the endoplasmic reticulum. This second route may supplement this pathway. All membrane-localized enzymes are coloured dark green in the image. First, dihydroxyacetone phosphate (or glycerone phosphate) from glycolysis is used by the cytosolic enzyme glycerol-3-phosphate dehydrogenase [NAD(+)] to synthesize sn-glycerol 3-phosphate. Second, the mitochondrial outer membrane enzyme glycerol-3-phosphate acyltransferase esterifies an acyl-group to the sn-1 position of sn-glycerol 3-phosphate to form 1-acyl-sn-glycerol 3-phosphate (lysophosphatidic acid or LPA). Third, the enzyme 1-acyl-sn-glycerol-3-phosphate acyltransferase converts LPA into phosphatidic acid (PA or 1,2-diacyl-sn-glycerol 3-phosphate) by esterifying an acyl-group to the sn-2 position of the glycerol backbone. PA is then transferred to the inner mitochondrial membrane to continue cardiolipin synthesis. Fourth, magnesium-dependent phosphatidate cytidylyltransferase catalyzes the conversion of PA into CDP-diacylglycerol. Fifth, CDP-diacylglycerol--glycerol-3-phosphate 3-phosphatidyltransferase synthesizes phosphatidylglycerophosphate (PGP). Sixth, phosphatidylglycerophosphatase and protein-tyrosine phosphatase dephosphorylates PGP to form phosphatidylglycerol (PG). Last, cardiolipin synthase catalyzes the synthesis of cardiolipin by transferring a phosphatidyl group from a second CDP-diacylglycerol to PG. It requires a divalent metal cation cofactor.

## Reactions among these elements
1. Dihydroxyacetone phosphate + NADH => Glycerol 3-phosphate + NAD; catalyst: Glycerol-3-phosphate dehydrogenase [NAD(+)], cytoplasmic (GPD1)
2. Stearidonoyl-CoA + Glycerol 3-phosphate => Coenzyme A + LysoPA(18:4(6Z,9Z,12Z,15Z)/0:0); catalyst: Glycerol-3-phosphate acyltransferase (GPAM)

## Proteins
Glycerol-3-phosphate dehydrogenase [NAD(+)], cytoplasmic (GPD1, P21695); 1-Acyl-sn-glycerol-3-phosphate acyltransferase epsilon (AGPAT5, Q9NUQ2); Phosphatidate cytidylyltransferase 2 (CDS2, O95674); CDP-diacylglycerol--glycerol-3-phosphate 3-phosphatidyltransferase, mitochondrial (PGS1, Q32NB8); Phosphatidylglycerophosphatase and protein-tyrosine phosphatase 1 (PTPMT1, Q8WUK0); Cardiolipin synthase (CRLS1, Q9UJA2); Glycerol-3-phosphate acyltransferase

## Genes in the diagram
GPAM

## Metabolites
CDP-DG(14:0/18:2(9Z,12Z)); Coenzyme A; Cytidine monophosphate; Cytidine triphosphate; Dihydroxyacetone phosphate; Glycerol 3-phosphate; Hydrogen Ion; LysoPA(18:4(6Z,9Z,12Z,15Z)/0:0); NAD; NADH; PA(18:4(6Z,9Z,12Z,15Z)/16:1(9Z)); Palmitoleyl-CoA; PG(16:0/16:0); Phosphate; Pyrophosphate; Stearidonoyl-CoA; Water

## References
PMID 16678169, PMID 21173190, PMID 22409430, PMID 18238778, PMID 16460752, PMID 24549054, PMID 7772607, PMID 14702039, PMID 17974005